A KEGG organism pathway
Organism: Thalassolituus oleivorans R6-15 (Prokaryotes > Bacteria > other Gammaproteobacteria > Thalassolituus)
The steps and any description are KEGG's general ones. This genome's genes are matched to them by orthology.

Reaction sequence 1 (genes listed for only part of it):
1. L-Tyrosine => (2S)-3-(4-Hydroxyphenyl)-2-isocyanopropanoate. L-Tyrosine + D-Ribulose 5-phosphate <=> (2S)-3-(4-Hydroxyphenyl)-2-isocyanopropanoate + Hydroxyacetone + Formaldehyde + Orthophosphate + H2O (R12150, EC 4.1.99.24). Catalysed by L-tyrosine isonitrile synthase: R615_14970.
2. (2S)-3-(4-Hydroxyphenyl)-2-isocyanopropanoate => (2E)-3-(4-Hydroxyphenyl)-2-isocyanoprop-2-enoate. (2S)-3-(4-Hydroxyphenyl)-2-isocyanopropanoate + 2-Oxoglutarate + Oxygen <=> (2E)-3-(4-Hydroxyphenyl)-2-isocyanoprop-2-enoate + Succinate + CO2 + H2O (R12081, EC 1.14.20.9). Catalysed by L-tyrosine isonitrile desaturase/decarboxylase: R615_14965.
3. (2E)-3-(4-Hydroxyphenyl)-2-isocyanoprop-2-enoate => Paerucumarin. Reaction R12884. No gene is listed for this step.

This pathway is Biosynthesis of various other secondary metabolites - Thalassolituus oleivorans R6-15.
KEGG pathway tor00997
Class: Metabolism > Biosynthesis of other secondary metabolites
